Lactobacillus acidophilus strain WG-LB-IV (Tjmoutinho/Lactobacillus): Propanoate metabolism
Organism: Lactobacillus acidophilus
6 reactions and 10 genes.
The model file names no subsystems; reactions are grouped by the subsystem or pathway that their identifiers have in BiGG, VMH, KEGG or MetaCyc, so a group may be only a fragment of its pathway.

1. (S)-2-Methyl-3-oxopropanoyl-CoA:pyruvate carboxyltransferase (rxn00678_c), EC 2.1.3.1
   Pyruvate + D-methylmalonyl-CoA <-> Oxaloacetate + Propionyl-CoA  (cytosol)
   Genes: 1579__SBML_DOT&SBML_DOT__peg_._935

2. Malonyl-CoA:pyruvate carboxytransferase (rxn00258_c), EC 2.1.3.1
   Pyruvate + Malonyl-CoA <-> Acetyl-CoA + Oxaloacetate  (cytosol)
   Genes: 1579__SBML_DOT&SBML_DOT__peg_._935

3. propanoyl-CoA:phosphate propanoyltransferase (rxn00670_c), EC 2.3.1.-, 2.3.1.222, 2.3.1.8
   Phosphate + Propionyl-CoA <-> CoA + Propionyl phosphate  (cytosol)
   Genes: 1579__SBML_DOT&SBML_DOT__peg_._323

4. ATP:propanoate phosphotransferase (rxn00985_c), EC 2.7.2.1, 2.7.2.15
   ATP + Propionate <-> ADP + Propionyl phosphate  (cytosol)
   Genes: 1579__SBML_DOT&SBML_DOT__peg_._1289 or 1579__SBML_DOT&SBML_DOT__peg_._130 or 1579__SBML_DOT&SBML_DOT__peg_._355 or 1579__SBML_DOT&SBML_DOT__peg_._697

5. 3-oxopropanoate:NADP+ oxidoreductase (CoA-malonylating) (rxn00532_c), EC 1.2.1.-, 1.2.1.18, 1.2.1.75
   NADP + CoA + 3-Oxopropanoate <-> NADPH + H+ + Malonyl-CoA  (cytosol)
   Genes: 1579__SBML_DOT&SBML_DOT__peg_._473

6. 2-Hydroxybutyrate:NAD+ oxidoreductase (rxn00741_c), EC 1.1.1.27
   NAD + 2-Hydroxybutyrate <-> NADH + H+ + 2-Oxobutyrate  (cytosol)
   Genes: 1579__SBML_DOT&SBML_DOT__peg_._1454 or 1579__SBML_DOT&SBML_DOT__peg_._41 or 1579__SBML_DOT&SBML_DOT__peg_._524

Genes: 1579__SBML_DOT&SBML_DOT__peg_._935, 1579__SBML_DOT&SBML_DOT__peg_._473, 1579__SBML_DOT&SBML_DOT__peg_._323, 1579__SBML_DOT&SBML_DOT__peg_._1289, 1579__SBML_DOT&SBML_DOT__peg_._130, 1579__SBML_DOT&SBML_DOT__peg_._355, 1579__SBML_DOT&SBML_DOT__peg_._697, 1579__SBML_DOT&SBML_DOT__peg_._1454, 1579__SBML_DOT&SBML_DOT__peg_._41, 1579__SBML_DOT&SBML_DOT__peg_._524